One subsystem of Lactobacillus kimchicus JCM 15530 (Tjmoutinho/Lactobacillus), a genome-scale metabolic model of Secundilactobacillus kimchicus JCM 15530: 8 reactions and 7 genes.
The model file names no subsystems; reactions are grouped by the subsystem or pathway that their identifiers have in BiGG, VMH, KEGG or MetaCyc, so a group may be only a fragment of its pathway.

1. (R)-Glycerate:NAD+ oxidoreductase, EC 1.1.1.60
   NAD + Glycerate ⇌ NADH + H+ + Tartronate semialdehyde  (cytosol)
   Genes: 1302272_._5_._peg_._1118 or 1302272_._5_._peg_._1118

2. (R)-Glycerate:NADP+ oxidoreductase, EC 1.1.1.60
   NADP + Glycerate ⇌ NADPH + H+ + Tartronate semialdehyde  (cytosol)
   Genes: 1302272_._5_._peg_._1118 or 1302272_._5_._peg_._1118

3. Glycolate:NADP+ oxidoreductase, EC 1.1.1.26, 1.1.1.79
   NADP + Glycolate ⇌ NADPH + Glyoxalate + H+  (cytosol)
   Genes: 1302272_._5_._peg_._735 and 1302272_._5_._peg_._735

4. Glycolate:NAD+ oxidoreductase, EC 1.1.1.26, 1.1.1.29, 1.1.99.14
   NAD + Glycolate ⇌ NADH + Glyoxalate + H+  (cytosol)
   Genes: (1302272_._5_._peg_._735 and 1302272_._5_._peg_._735) or 1302272_._5_._peg_._735

5. 4-hydroxy-2-oxoglutarate glyoxylate-lyase (pyruvate-forming), EC 4.1.3.16, 4.1.3.42
   4-Hydroxy-2-oxoglutarate ⇌ Pyruvate + Glyoxalate  (cytosol)
   Genes: (1302272_._5_._peg_._1495 and 1302272_._5_._peg_._1495) or 1302272_._5_._peg_._1495

6. 2-oxoglutarate:glyoxylate succinaldehydetransferase (decarboxylating), EC 2.2.1.5
   CO2 + 2-Hydroxy-3-oxoadipate ⇌ 2-Oxoglutarate + Glyoxalate + H+  (cytosol)
   Genes: 1302272_._5_._peg_._809

7. glycine synthase, EC 1.4.4.2, 1.8.1.4, 2.1.2.10
   NAD + Glycine + Tetrahydrofolate ⇌ NADH + CO2 + NH3 + 5-10-Methylenetetrahydrofolate  (cytosol)
   Genes: 1302272_._5_._peg_._17

8. hydroxypyruvate carboxy-lyase (glycolaldehyde-forming), EC 4.1.1.40
   H+ + Hydroxypyruvate ⇌ CO2 + Glycolaldehyde  (cytosol)
   Genes: 1302272_._5_._peg_._1082 or 1302272_._5_._peg_._2311

Subsystem: Glyoxylate and dicarboxylate metabolism